Starch and sucrose metabolism in Streptococcus agalactiae CCUG 44110
Subsystem of AGORA2 Streptococcus agalactiae CCUG 44110, a genome-scale metabolic model of Streptococcus agalactiae CCUG 44110, version 2.01. It holds 19 reactions and 12 genes.

1. beta-fructofuranosidase, EC 3.2.1.26
   H2O + Sucrose 6-phosphate -> D-Fructose + D-Glucose 6-phosphate  (cytosol)

2. glycogen synthase (ADPGlc), EC 2.4.1.21
   ADP alpha-D-glucoside(2-) -> ADP + Glycogen + H+  (cytosol)
   Genes: SAG0072_RS111785

3. glycogen phosphorylase
   Glycogen + phosphate -> D-Glucose 1-phosphate  (cytosol)
   Genes: SAG0072_RS117335 or WP_000197726.1

4. 3 phospho D glyceroyl phosphate alpha D glucose 1 phosphate 6 phosphotransferase
   3-Phospho-D-glyceroyl phosphate + D-Glucose 1-phosphate -> 3-Phospho-D-glycerate + Alpha-D-Glucose 1,6-bisphosphate  (cytosol)
   Genes: SAG0072_RS111510

5. D Glucose 1 phosphate D glucose 1 phosphate 6 phosphotransferase irreversible
   2 D-Glucose 1-phosphate + H+ -> Alpha-D-Glucose 1,6-bisphosphate + D-glucose  (cytosol)
   Genes: WP_001062634.1

6. Sucrose:sucrose 1F-beta-D-fructosyltransferase
   2 Sucrose <-> 1F-beta-D-Fructosylsucrose + D-glucose  (cytosol)
   Genes: SAG0072_RS112165 or QOR44_RS01680

7. Maltodextrin phosphorylase (maltopentaose), EC 2.4.1.1
   maltopentaose + phosphate <-> D-Glucose 1-phosphate + Maltotetraose  (cytosol)
   Genes: WP_000197726.1 or SAG0072_RS117335

8. Maltodextrin phosphorylase (maltohexaose), EC 2.4.1.1
   Maltohexaose + phosphate <-> D-Glucose 1-phosphate + maltopentaose  (cytosol)
   Genes: WP_000197726.1 or SAG0072_RS117335

9. Maltodextrin phosphorylase (maltoheptaose), EC 2.4.1.1
   maltoheptaose + phosphate <-> D-Glucose 1-phosphate + Maltohexaose  (cytosol)
   Genes: WP_000197726.1 or SAG0072_RS117335

10. Amylomaltase (maltohexaose), EC 2.4.1.25
   Maltose + Maltohexaose -> D-glucose + maltoheptaose  (cytosol)
   Genes: SAG0072_RS117340

11. Amylomaltase (maltopentaose), EC 2.4.1.25
   Maltose + maltopentaose -> D-glucose + Maltohexaose  (cytosol)
   Genes: SAG0072_RS117340

12. Amylomaltase (maltotetraose), EC 2.4.1.25
   Maltose + Maltotetraose -> D-glucose + maltopentaose  (cytosol)
   Genes: SAG0072_RS117340

13. maltose-6-phosphate hydrolase, EC 3.2.1.122
   H2O + Maltose 6-phosphate -> D-Glucose 6-phosphate + D-glucose  (cytosol)

14. Maltodextrin Glucosidase (Maltotriose), EC 3.2.1.20
   H2O + maltotriose -> D-glucose + Maltose  (cytosol)

15. Amylomaltase (maltotriose), EC 2.4.1.25
   Maltose + maltotriose -> D-glucose + Maltotetraose  (cytosol)
   Genes: SAG0072_RS117340

16. maltose O-acetyltransferase, EC 2.3.1.79
   Acetyl-CoA + Maltose <-> Acetyl-maltose + CoA  (cytosol)
   Genes: SAG0072_RS111190

17. pullulane hydrolysis by alpha-1,6 pullulanase and alpha-amylase, EC 3.2.1.41
   399 H2O + pullulan (n=1200 repeat units, alpha-1,4 and alph-1,6 bounds) -> 400 maltotriose  (extracellular space)

18. trehalose-6-phosphate hydrolase, EC 3.2.1.93
   H2O + alpha,alpha-Trehalose 6-phosphate -> D-Glucose 6-phosphate + D-glucose  (cytosol)
   Genes: SAG0072_RS117775

19. Alpha, Alpha-Trehalase, EC 3.2.1.28
   H2O + Trehalose -> 2 D-glucose  (cytosol)
   Genes: SAG0072_RS112585 or WP_000966723.1